Valine, leucine and isoleucine degradation in an organism or community that the file does not name
Subsystem of model_spneumoniaeR6 (BioSystemsUM/biomeneco), a genome-scale metabolic model of an organism or community that the file does not name. It holds 6 reactions and 3 genes.

- 2 Acetyl-CoA → CoA + Acetoacetyl-CoA in the inlasmic. 2Acetyl-CoA=>CoA+Acetoacetyl-CoA (EC 2.3.1.9), no gene assigned.
- H2O + Acetyl-CoA + Acetoacetyl-CoA → (S)-3-Hydroxy-3-methylglutaryl-CoA + CoA in the inlasmic. Acetyl-CoA+H2O+Acetoacetyl-CoA=>(S)-3-Hydroxy-3-methylglutaryl-CoA+CoA (EC 2.3.3.10), encoded by mvaS [spr1571].
- (S)-3-Methyl-2-oxopentanoic acid + L-Glutamate → 2-Oxoglutarate + L-Isoleucine in the inlasmic. (S)-3-Methyl-2-oxopentanoicacid+L-Glutamate=>L-Isoleucine+2-Oxoglutarate (EC 2.6.1.42), encoded by ilvE [spr0758].
- 4-Methyl-2-oxopentanoate + L-Glutamate → 2-Oxoglutarate + L-Leucine in the inlasmic. 4-Methyl-2-oxopentanoate+L-Glutamate=>L-Leucine+2-Oxoglutarate (EC 2.6.1.42, 2.6.1.6), encoded by ilvE [spr0758].
- 3-Methyl-2-oxobutanoic acid + L-Glutamate → L-Valine + 2-Oxoglutarate in the inlasmic. 3-Methyl-2-oxobutanoicacid+L-Glutamate=>L-Valine+2-Oxoglutarate (EC 2.6.1.42, 2.6.1.6), encoded by ilvE [spr0758].
- Enzyme N6-(dihydrolipoyl)lysine + NAD+ ⇌ NADH + H+ + Enzyme N6-(lipoyl)lysine in the inlasmic. EnzymeN6-(dihydrolipoyl)lysine+NAD+<=>EnzymeN6-(lipoyl)lysine+NADH+H+ (EC 1.8.1.4), encoded by acoL [spr1048].

Genes: ilvE, acoL, mvaS